Pathway: 2-Oxocarboxylic acid metabolism - Desulfosarcina widdelii
KEGG pathway dwd01210
Organism: Desulfosarcina widdelii (Prokaryotes > Bacteria > Thermodesulfobacteriota > Desulfosarcina)
Projected from a reference pathway through KEGG orthologs, so not all of it need apply to this organism.
Class: Pathway map

[Valine/isoleucine biosynthesis, pyruvate => valine / 2-oxobutanoate => isoleucine (module M00019, complete in this genome)]
1. Pyruvate => (S)-2-Acetolactate. (S)-2-Acetolactate + CO2 <=> 2 Pyruvate (R00226, EC 2.2.1.6). Catalysed by acetolactate synthase I/II/III large subunit: ilvB-2 (DSCW_14700); acetolactate synthase I/III small subunit: ilvN (DSCW_14710).
2. (S)-2-Acetolactate <=> 3-Hydroxy-3-methyl-2-oxobutanoic acid (R05071, EC 1.1.1.86). Catalysed by ketol-acid reductoisomerase: DSCW_14720.
3. 3-Hydroxy-3-methyl-2-oxobutanoic acid => (R)-2,3-Dihydroxy-3-methylbutanoate. (R)-2,3-Dihydroxy-3-methylbutanoate + NADP+ <=> 3-Hydroxy-3-methyl-2-oxobutanoic acid + NADPH + H+ (R04440, EC 1.1.1.86). Catalysed by ketol-acid reductoisomerase: DSCW_14720.
  Alternative to steps 2-3: (S)-2-Acetolactate => (R)-2,3-Dihydroxy-3-methylbutanoate. (R)-2,3-Dihydroxy-3-methylbutanoate + NADP+ <=> (S)-2-Acetolactate + NADPH + H+ (R04439, EC 1.1.1.86). Catalysed by ketol-acid reductoisomerase: DSCW_14720.
4. (R)-2,3-Dihydroxy-3-methylbutanoate => 3-Methyl-2-oxobutanoic acid. (R)-2,3-Dihydroxy-3-methylbutanoate <=> 3-Methyl-2-oxobutanoic acid + H2O (R04441, EC 4.2.1.9). Catalysed by dihydroxy-acid dehydratase: ilvD (DSCW_14690).
5. 3-Methyl-2-oxobutanoic acid <=> L-Valine. L-Valine + 2-Oxoglutarate <=> 3-Methyl-2-oxobutanoic acid + L-Glutamate (R01214, EC 2.6.1.42). Catalysed by branched-chain amino acid aminotransferase: ilvK (DSCW_42620), DSCW_61970.
6. New starting compound: 2-Oxobutanoate => (S)-2-Aceto-2-hydroxybutanoate. Pyruvate + 2-Oxobutanoate <=> (S)-2-Aceto-2-hydroxybutanoate + CO2 (R08648, EC 2.2.1.6). Catalysed by acetolactate synthase I/II/III large subunit: ilvB-2; acetolactate synthase I/III small subunit: ilvN.
7. (S)-2-Aceto-2-hydroxybutanoate <=> (R)-3-Hydroxy-3-methyl-2-oxopentanoate (R05069, EC 1.1.1.86). Catalysed by ketol-acid reductoisomerase: DSCW_14720.
8. (R)-3-Hydroxy-3-methyl-2-oxopentanoate => (R)-2,3-Dihydroxy-3-methylpentanoate. (R)-2,3-Dihydroxy-3-methylpentanoate + NADP+ <=> (R)-3-Hydroxy-3-methyl-2-oxopentanoate + NADPH + H+ (R05068, EC 1.1.1.86). Catalysed by ketol-acid reductoisomerase: DSCW_14720.
9. (R)-2,3-Dihydroxy-3-methylpentanoate => (S)-3-Methyl-2-oxopentanoic acid. (R)-2,3-Dihydroxy-3-methylpentanoate <=> (S)-3-Methyl-2-oxopentanoic acid + H2O (R05070, EC 4.2.1.9). Catalysed by dihydroxy-acid dehydratase: ilvD.
10. (S)-3-Methyl-2-oxopentanoic acid <=> L-Isoleucine. L-Isoleucine + 2-Oxoglutarate <=> (S)-3-Methyl-2-oxopentanoic acid + L-Glutamate (R02199, EC 2.6.1.42). Catalysed by branched-chain amino acid aminotransferase: ilvK, DSCW_61970.

[Citrate cycle, first carbon oxidation, oxaloacetate => 2-oxoglutarate (module M00010, complete in this genome)]
1. Oxaloacetate + Acetyl-CoA => Citrate. Citrate + CoA <=> Acetyl-CoA + H2O + Oxaloacetate (R00351, EC 2.3.3.1, 2.3.3.5). Catalysed by citrate synthase: gltA (DSCW_24870), DSCW_47350.
2. Citrate => Isocitrate. Citrate <=> cis-Aconitate + H2O (R01325, EC 4.2.1.3). Catalysed by aconitate hydratase: acoA_2 (DSCW_10830). Then: Isocitrate <=> cis-Aconitate + H2O (R01900, EC 4.2.1.3). Catalysed by aconitate hydratase: acoA_2. Alternatively: Citrate <=> Isocitrate (R01324, EC 4.2.1.3). Catalysed by aconitate hydratase: acoA_2.
3. Isocitrate => 2-Oxoglutarate. Isocitrate + NADP+ <=> Oxalosuccinate + NADPH + H+ (R01899, EC 1.1.1.42). Catalysed by isocitrate dehydrogenase: DSCW_67330. Then: Oxalosuccinate <=> 2-Oxoglutarate + CO2 (R00268, EC 1.1.1.42). Catalysed by isocitrate dehydrogenase: DSCW_67330. Alternatively: Isocitrate + NADP+ <=> 2-Oxoglutarate + CO2 + NADPH + H+ (R00267, EC 1.1.1.42). Catalysed by isocitrate dehydrogenase: DSCW_67330. Alternatively: Isocitrate + NAD+ <=> 2-Oxoglutarate + CO2 + NADH + H+ (R00709, EC 1.1.1.41). Catalysed by isocitrate dehydrogenase (NAD+): DSCW_00760.

[Ornithine biosynthesis, glutamate => ornithine (module M00028, complete in this genome)]
1. L-Glutamate => N-Acetyl-L-glutamate. Acetyl-CoA + L-Glutamate <=> CoA + N-Acetyl-L-glutamate (R00259, EC 2.3.1.1). Catalysed by amino-acid N-acetyltransferase: DSCW_62420; glutamate N-acetyltransferase / amino-acid N-acetyltransferase: argJ (DSCW_15160); amino-acid N-acetyltransferase: DSCW_33190.
2. N-Acetyl-L-glutamate => N-Acetyl-L-glutamate 5-phosphate. ATP + N-Acetyl-L-glutamate <=> ADP + N-Acetyl-L-glutamate 5-phosphate (R02649, EC 2.7.2.8). Catalysed by acetylglutamate kinase: argB_1 (DSCW_01740), argB_2 (DSCW_62430).
3. N-Acetyl-L-glutamate 5-phosphate => N-Acetyl-L-glutamate 5-semialdehyde. N-Acetyl-L-glutamate 5-semialdehyde + Orthophosphate + NADP+ <=> N-Acetyl-L-glutamate 5-phosphate + NADPH + H+ (R03443, EC 1.2.1.38). Catalysed by N-acetyl-gamma-glutamyl-phosphate reductase: argC (DSCW_02110).
4. N-Acetyl-L-glutamate 5-semialdehyde => N-Acetylornithine. N-Acetylornithine + 2-Oxoglutarate <=> N-Acetyl-L-glutamate 5-semialdehyde + L-Glutamate (R02283, EC 2.6.1.11). Catalysed by acetylornithine/N-succinyldiaminopimelate aminotransferase: argD (DSCW_01750), DSCW_17520, DSCW_49430.
5. N-Acetylornithine => L-Ornithine. N-Acetylornithine + L-Glutamate <=> L-Ornithine + N-Acetyl-L-glutamate (R02282, EC 2.3.1.35). Catalysed by glutamate N-acetyltransferase / amino-acid N-acetyltransferase: argJ.

[Leucine biosynthesis, 2-oxoisovalerate => 2-oxoisocaproate (module M00432, complete in this genome)]
1. 3-Methyl-2-oxobutanoic acid + Acetyl-CoA => alpha-Isopropylmalate. alpha-Isopropylmalate + CoA <=> Acetyl-CoA + 3-Methyl-2-oxobutanoic acid + H2O (R01213, EC 2.3.3.13). Catalysed by 2-isopropylmalate synthase: DSCW_14730, leuA_1 (DSCW_14740).
2. alpha-Isopropylmalate => (2R,3S)-3-Isopropylmalate. alpha-Isopropylmalate <=> 2-Isopropylmaleate + H2O (R03968, EC 4.2.1.33). Catalysed by 3-isopropylmalate/(R)-2-methylmalate dehydratase large subunit: leuC (DSCW_21010); 3-isopropylmalate/(R)-2-methylmalate dehydratase small subunit: leuD (DSCW_21020). Then: (2R,3S)-3-Isopropylmalate <=> 2-Isopropylmaleate + H2O (R04001, EC 4.2.1.33). Catalysed by 3-isopropylmalate/(R)-2-methylmalate dehydratase large subunit: leuC; 3-isopropylmalate/(R)-2-methylmalate dehydratase small subunit: leuD.
3. (2R,3S)-3-Isopropylmalate => 4-Methyl-2-oxopentanoate. (2R,3S)-3-Isopropylmalate + NAD+ <=> (2S)-2-Isopropyl-3-oxosuccinate + NADH + H+ (R04426, EC 1.1.1.85). Catalysed by 3-isopropylmalate dehydrogenase: leuB_1 (DSCW_05770), leuB_2 (DSCW_17440). Then: 4-Methyl-2-oxopentanoate + CO2 <=> (2S)-2-Isopropyl-3-oxosuccinate (R01652). Non-enzymatic.

[Pyruvate oxidation, pyruvate => acetyl-CoA (module M00307, complete in this genome)]
1. Pyruvate + Thiamin diphosphate => 2-(alpha-Hydroxyethyl)thiamine diphosphate. Pyruvate + Thiamin diphosphate <=> 2-(alpha-Hydroxyethyl)thiamine diphosphate + CO2 (R00014, EC 1.2.4.1, 2.2.1.6). Catalysed by pyruvate dehydrogenase E1 component: DSCW_43540; acetolactate synthase I/II/III large subunit: ilvB-2; acetolactate synthase I/III small subunit: ilvN.
2. 2-(alpha-Hydroxyethyl)thiamine diphosphate + Enzyme N6-(lipoyl)lysine <=> [Dihydrolipoyllysine-residue acetyltransferase] S-acetyldihydrolipoyllysine + Thiamin diphosphate (R03270, EC 1.2.4.1). Catalysed by pyruvate dehydrogenase E1 component: DSCW_43540.
3. [Dihydrolipoyllysine-residue acetyltransferase] S-acetyldihydrolipoyllysine => Acetyl-CoA + Enzyme N6-(dihydrolipoyl)lysine. Acetyl-CoA + Enzyme N6-(dihydrolipoyl)lysine <=> CoA + [Dihydrolipoyllysine-residue acetyltransferase] S-acetyldihydrolipoyllysine (R02569, EC 2.3.1.12). Catalysed by pyruvate dehydrogenase E2 component (dihydrolipoyllysine-residue acetyltransferase): DSCW_43530.
  Alternative to steps 1-3: Pyruvate => Acetyl-CoA. Pyruvate + CoA + NAD+ <=> Acetyl-CoA + CO2 + NADH + H+ (R00209, EC 1.2.1.104). Catalysed by pyruvate dehydrogenase E1 component: DSCW_43540; dihydrolipoyl dehydrogenase: lpdA-1 (DSCW_37840), lpdA (DSCW_43520); pyruvate dehydrogenase E2 component (dihydrolipoyllysine-residue acetyltransferase): DSCW_43530. Alternatively: 2 Reduced ferredoxin + Acetyl-CoA + CO2 + 2 H+ <=> 2 Oxidized ferredoxin + Pyruvate + CoA (R01196, EC 1.2.7.1, 1.2.7.11). Catalysed by pyruvate ferredoxin oxidoreductase alpha subunit: porA (DSCW_62040); pyruvate ferredoxin oxidoreductase beta subunit: DSCW_62050; pyruvate ferredoxin oxidoreductase gamma subunit: DSCW_62020; 2-oxoglutarate/2-oxoacid ferredoxin oxidoreductase subunit alpha: korA_1 (DSCW_10430), DSCW_12450, korA_2 (DSCW_18730), DSCW_66340; 2-oxoglutarate/2-oxoacid ferredoxin oxidoreductase subunit beta: korB_1 (DSCW_10440), DSCW_12440, korB_2 (DSCW_18720), DSCW_66350; pyruvate-ferredoxin/flavodoxin oxidoreductase: nifJ2 (DSCW_05640), poR (DSCW_58710). Alternatively: Pyruvate + CoA + Oxidized flavodoxin <=> Acetyl-CoA + CO2 + Reduced flavodoxin (R10866, EC 1.2.8.1). Catalysed by pyruvate-ferredoxin/flavodoxin oxidoreductase: nifJ2, poR.
4. Enzyme N6-(dihydrolipoyl)lysine => Enzyme N6-(lipoyl)lysine. Enzyme N6-(dihydrolipoyl)lysine + NAD+ <=> Enzyme N6-(lipoyl)lysine + NADH + H+ (R07618, EC 1.8.1.4). Catalysed by dihydrolipoyl dehydrogenase: lpdA-1, lpdA.

[Isoleucine biosynthesis, pyruvate => 2-oxobutanoate (module M00535, partly present)]
1. Pyruvate => (R)-2-Methylmalate. Reaction R07399. No gene is listed for this step.
2. (R)-2-Methylmalate => 2-Methylmaleate. (R)-2-Methylmalate <=> 2-Methylmaleate + H2O (R03896, EC 4.2.1.35). Catalysed by 3-isopropylmalate/(R)-2-methylmalate dehydratase large subunit: leuC; 3-isopropylmalate/(R)-2-methylmalate dehydratase small subunit: leuD.
3. 2-Methylmaleate => D-erythro-3-Methylmalate. 2-Methylmaleate + H2O <=> D-erythro-3-Methylmalate (R03898, EC 4.2.1.35). Catalysed by 3-isopropylmalate/(R)-2-methylmalate dehydratase large subunit: leuC; 3-isopropylmalate/(R)-2-methylmalate dehydratase small subunit: leuD.
4. D-erythro-3-Methylmalate => 2-Oxobutanoate. 2-Oxobutanoate + CO2 + NADH + H+ <=> D-erythro-3-Methylmalate + NAD+ (R00994, EC 1.1.1.85). Catalysed by 3-isopropylmalate dehydrogenase: leuB_1, leuB_2.

[Further reactions]
  L-Aspartate => 4-Phospho-L-aspartate. ATP + L-Aspartate <=> ADP + 4-Phospho-L-aspartate (R00480, EC 2.7.2.4). Catalysed by aspartate kinase: DSCW_10290, DSCW_15520, ask (DSCW_25310).
  4-Phospho-L-aspartate => L-Aspartate 4-semialdehyde. L-Aspartate 4-semialdehyde + Orthophosphate + NADP+ <=> 4-Phospho-L-aspartate + NADPH + H+ (R02291, EC 1.2.1.11). Catalysed by aspartate-semialdehyde dehydrogenase: asd_1 (DSCW_28910), asd_2 (DSCW_29860).
  Links 2-Oxoglutarate + L-Phenylalanine and L-Glutamate + Phenylpyruvate. L-Phenylalanine + 2-Oxoglutarate <=> Phenylpyruvate + L-Glutamate (R00694, EC 2.6.1.1). Catalysed by aspartate aminotransferase: aspC (DSCW_36920); aspartate aminotransferase: DSCW_45130.
  Links 2-Oxoglutarate + L-Tyrosine and L-Glutamate + 3-(4-Hydroxyphenyl)pyruvate. L-Tyrosine + 2-Oxoglutarate <=> 3-(4-Hydroxyphenyl)pyruvate + L-Glutamate (R00734, EC 2.6.1.1). Catalysed by aspartate aminotransferase: aspC; aspartate aminotransferase: DSCW_45130.
  2-Oxoglutarate => Succinyl-CoA. 2 Reduced ferredoxin + Succinyl-CoA + CO2 + 2 H+ <=> 2 Oxidized ferredoxin + 2-Oxoglutarate + CoA (R01197, EC 1.2.7.11, 1.2.7.3). Catalysed by 2-oxoglutarate/2-oxoacid ferredoxin oxidoreductase subunit alpha: korA_1, DSCW_12450, korA_2, DSCW_66340; 2-oxoglutarate/2-oxoacid ferredoxin oxidoreductase subunit beta: korB_1, DSCW_12440, korB_2, DSCW_66350; 2-oxoglutarate ferredoxin oxidoreductase subunit delta: DSCW_10420, DSCW_12460, DSCW_18740; 2-oxoglutarate ferredoxin oxidoreductase subunit gamma: korC_1 (DSCW_10450), DSCW_12430, korC_2 (DSCW_18710).
  2-Oxoglutarate => Succinyl-CoA. 2-Oxoglutarate + CoA + NAD+ <=> Succinyl-CoA + CO2 + NADH + H+ (R08549, EC 1.2.1.105). Catalysed by 2-oxoglutarate dehydrogenase E1 component: sucA (DSCW_37860); dihydrolipoyl dehydrogenase: lpdA-1, lpdA; 2-oxoglutarate dehydrogenase E2 component (dihydrolipoamide succinyltransferase): DSCW_37850.
  2-Oxoadipate => Glutaryl-CoA. 2-Oxoadipate + CoA + NAD+ <=> Glutaryl-CoA + CO2 + NADH + H+ (R01933, EC 1.2.1.-). Catalysed by dihydrolipoyl dehydrogenase: lpdA-1, lpdA; 2-oxoglutarate dehydrogenase E2 component (dihydrolipoamide succinyltransferase): DSCW_37850.
  2-Oxoadipate <=> L-2-Aminoadipate. L-2-Aminoadipate + 2-Oxoglutarate <=> 2-Oxoadipate + L-Glutamate (R01939, EC 2.6.1.39). Catalysed by 2-aminoadipate transaminase: DSCW_40060.
  3-Methyl-2-oxobutanoic acid => 2-Methylpropanoyl-CoA. 3-Methyl-2-oxobutanoic acid + CoA + NAD+ <=> 2-Methylpropanoyl-CoA + CO2 + NADH + H+ (R01210, EC 1.2.1.25). Catalysed by dihydrolipoyl dehydrogenase: lpdA-1, lpdA.
  2-Oxobutanoate => Propanoyl-CoA. 2 Oxidized ferredoxin + 2-Oxobutanoate + CoA <=> 2 Reduced ferredoxin + Propanoyl-CoA + CO2 + 2 H+ (R01199, EC 1.2.7.1). Catalysed by pyruvate ferredoxin oxidoreductase alpha subunit: porA; pyruvate ferredoxin oxidoreductase beta subunit: DSCW_62050; pyruvate ferredoxin oxidoreductase gamma subunit: DSCW_62020.
  2-Oxobutanoate <=> (S)-2-Aminobutanoate. (S)-2-Aminobutanoate + 2-Oxoglutarate <=> 2-Oxobutanoate + L-Glutamate (R10991, EC 2.6.1.42). Catalysed by branched-chain amino acid aminotransferase: ilvK, DSCW_61970.
  (S)-3-Methyl-2-oxopentanoic acid => (S)-2-Methylbutanoyl-CoA. (S)-3-Methyl-2-oxopentanoic acid + CoA + NAD+ <=> (S)-2-Methylbutanoyl-CoA + CO2 + NADH + H+ (R03171, EC 1.2.1.25). Catalysed by dihydrolipoyl dehydrogenase: lpdA-1, lpdA.
  Oxaloacetate <=> L-Aspartate. L-Aspartate + 2-Oxoglutarate <=> Oxaloacetate + L-Glutamate (R00355, EC 2.6.1.1). Catalysed by aspartate aminotransferase: aspC; aspartate aminotransferase: DSCW_45130.
  alpha-Isopropylmalate => (2R,3S)-3-Isopropylmalate. (2R,3S)-3-Isopropylmalate <=> alpha-Isopropylmalate (R10170, EC 4.2.1.33). Catalysed by 3-isopropylmalate/(R)-2-methylmalate dehydratase large subunit: leuC; 3-isopropylmalate/(R)-2-methylmalate dehydratase small subunit: leuD.
  (2R,3S)-3-Isopropylmalate => 4-Methyl-2-oxopentanoate. (2R,3S)-3-Isopropylmalate + NAD+ <=> 4-Methyl-2-oxopentanoate + CO2 + NADH + H+ (R10052, EC 1.1.1.85). Catalysed by 3-isopropylmalate dehydrogenase: leuB_1, leuB_2.
  4-Methyl-2-oxopentanoate <=> L-Leucine. L-Leucine + 2-Oxoglutarate <=> 4-Methyl-2-oxopentanoate + L-Glutamate (R01090, EC 2.6.1.42). Catalysed by branched-chain amino acid aminotransferase: ilvK, DSCW_61970.
  4-Methyl-2-oxopentanoate => 3-Methylbutanoyl-CoA. 4-Methyl-2-oxopentanoate + CoA + NAD+ <=> 3-Methylbutanoyl-CoA + CO2 + NADH + H+ (R01651, EC 1.2.1.25). Catalysed by dihydrolipoyl dehydrogenase: lpdA-1, lpdA.
  L-Alanine <=> Pyruvate. L-Alanine + Glyoxylate <=> Pyruvate + Glycine (R00369, EC 2.6.1.44, 2.6.1.-). Catalysed by alanine-glyoxylate transaminase / serine-glyoxylate transaminase / serine-pyruvate transaminase: DSCW_64540; 2-aminoadipate transaminase: DSCW_40060.
  2-(2'-Methylthio)ethylmalic acid <=> 3-(2'-Methylthio)ethylmalic acid (R08620, EC 4.2.1.170). Catalysed by 3-isopropylmalate/(R)-2-methylmalate dehydratase large subunit: leuC.
  Links 2-Oxo-5-methylthiopentanoic acid and Homomethionine. 2-Oxo-5-methylthiopentanoic acid + L-Amino acid <=> Homomethionine + 2-Oxo acid (R08622, EC 2.6.1.-). Catalysed by branched-chain amino acid aminotransferase: ilvK, DSCW_61970.
  2-(3'-Methylthio)propylmalic acid <=> 3-(3'-Methylthio)propylmalic acid (R08624, EC 4.2.1.170). Catalysed by 3-isopropylmalate/(R)-2-methylmalate dehydratase large subunit: leuC.
  Links 2-Oxo-6-methylthiohexanoic acid and Dihomomethionine. 2-Oxo-6-methylthiohexanoic acid + L-Amino acid <=> Dihomomethionine + 2-Oxo acid (R08626, EC 2.6.1.-). Catalysed by branched-chain amino acid aminotransferase: ilvK, DSCW_61970.
  2-(4'-Methylthio)butylmalic acid <=> 3-(4'-Methylthio)butylmalic acid (R08628, EC 4.2.1.170). Catalysed by 3-isopropylmalate/(R)-2-methylmalate dehydratase large subunit: leuC.
  2-(5'-Methylthio)pentylmalic acid <=> 3-(5'-Methylthio)pentylmalic acid (R08634, EC 4.2.1.170). Catalysed by 3-isopropylmalate/(R)-2-methylmalate dehydratase large subunit: leuC.
  2-(6'-Methylthio)hexylmalic acid <=> 3-(6'-Methylthio)hexylmalic acid (R08641, EC 4.2.1.170). Catalysed by 3-isopropylmalate/(R)-2-methylmalate dehydratase large subunit: leuC.
  2-(7'-Methylthio)heptylmalic acid <=> 3-(7'-Methylthio)heptylmalic acid (R08645, EC 4.2.1.170). Catalysed by 3-isopropylmalate/(R)-2-methylmalate dehydratase large subunit: leuC.

[Modules complete in this genome]
  Valine/isoleucine biosynthesis, pyruvate => valine / 2-oxobutanoate => isoleucine (M00019)
  Ornithine biosynthesis, glutamate => ornithine (M00028)
  Citrate cycle, first carbon oxidation, oxaloacetate => 2-oxoglutarate (M00010)
  Citrate cycle, second carbon oxidation, 2-oxoglutarate => oxaloacetate (M00011)
  Leucine biosynthesis, 2-oxoisovalerate => 2-oxoisocaproate (M00432)
  Pyruvate oxidation, pyruvate => acetyl-CoA (M00307)
